One subsystem of combined_model (LewisLabUCSD/celegans_reconciliation), a genome-scale metabolic model of an organism or community that the file does not name: 4 reactions and 2 genes.

1. L-xylulose reductase, EC 1.1.1.10
   L-xylulose + H+ + NADPH => Xylitol + NADP+  (nucleus)
   Genes: dhs-21
   Note: proteins: R11D1.11

2. L-gulonate 3-dehydrogenase, EC 1.1.1.45
   NAD+ + L-Gulonate <=> H+ + NADH + 3-Dehydro-L-gulonate  (cytosol)
   Genes: Y71F9B.9
   Note: proteins: MONOMER909-4665

3. dehydro-L-gulonate decarboxylase, EC 4.1.1.34
   H+ + 3-Dehydro-L-gulonate => CO2 + L-Xylulose  (cytosol)

4. L-xylulose reductase, EC 1.1.1.10
   H+ + NADPH + L-Xylulose => NADP+ + Xylitol  (cytosol)
   Genes: dhs-21
   Note: proteins: R11D1.11

Subsystem: Pentose and Glucuronate Interconversions